Methionine and cysteine metabolism in Salmonella enterica subsp enterica serovar Hadar str RI 05P066
Subsystem of AGORA2 Salmonella enterica subsp enterica serovar Hadar str RI 05P066, a genome-scale metabolic model of Salmonella enterica subsp enterica serovar Hadar str RI 05P066, version 2.01. It holds 28 reactions and 38 genes.

1. Methyltransferase, EC 2.1.1.-
   5 Methyltetrahydropteroyltri L glutamate + S-Adenosyl-L-homocysteine + proton <-> S-Adenosyl-L-methionine + Tetrahydropteroyltri L glutamate  (cytosol)
   Genes: SEH_RS22310
   MetaNetX MNXR29256

2. S-adenosyl-L-methionine:S-adenosyl-L-methionine 3-amino-3-carboxypropyltransferase
   3 S-Adenosyl-L-methionine <-> 3 5-Methylthioadenosine + 4 proton + Nicotianamine  (cytosol)
   Genes: SEH_RS15775 or WP_001651729.1

3. Adenosylhomocysteinase, EC 3.3.1.1
   S-Adenosyl-L-homocysteine + Water <-> Adenosine + L-homocysteine  (cytosol)
   Genes: WP_001351729.1 or WP_001007166.1
   MetaNetX MNXR578

4. 5-MethyltetrahydrofolateL-homocysteine S-methyltransferase, EC 2.1.1.13
   5-Methyltetrahydrofolate + L-homocysteine <-> proton + L-methionine + 5,6,7,8-Tetrahydrofolate  (cytosol)
   Genes: SEH_RS23730
   MetaNetX MNXR3495

5. Methionine Adenosyltransferase, EC 2.5.1.6
   ATP + Water + L-methionine -> S-Adenosyl-L-methionine + hydrogenphosphate + Diphosphate  (cytosol)
   Genes: SEH_RS27505
   Rhea 21083; KEGG R00177; MetaNetX MNXR101407

6. methionine g lyase, EC 4.4.1.11
   Water + L-methionine -> 2-Oxobutanoate + Methanethiol + Ammonium  (cytosol)
   Genes: SEH_RS08790
   MetaNetX MNXR83302

7. O-succinylhomoserine lyase (elimination), reversible, EC 4.2.99.9
   Water + O-Succinyl-L-homoserine <-> 2-Oxobutanoate + proton + Ammonium + Succinate  (cytosol)
   Genes: WP_000197223.1 or SEH_RS12125 or SEH_RS21680
   MetaNetX MNXR84197

8. O-succinylhomoserine lyase reversible, EC 4.2.99.9
   L-cysteine + O-Succinyl-L-homoserine <-> L-cystathionine + proton + Succinate  (cytosol)
   Genes: SEH_RS21680 or SEH_RS12125 or WP_000197223.1
   MetaNetX MNXR15065

9. cystathionine b-lyase, EC 4.4.1.8
   L-cystathionine + Water -> L-homocysteine + Ammonium + Pyruvate  (cytosol)
   Genes: WP_000130262.1 or SEH_RS21230
   MetaNetX MNXR93712

10. 5 methyltetrahydropteroyltriglutamate homocysteine S methyltransferase, EC 2.1.1.14
   5 Methyltetrahydropteroyltri L glutamate + L-homocysteine -> L-methionine + Tetrahydropteroyltri L glutamate  (cytosol)
   Genes: SEH_RS22310
   MetaNetX MNXR7613

11. L-methionine methanethiol-lyase
   L-methionine <-> 2-Aminobut-2-enoate + Methanethiol  (cytosol)
   Genes: SEH_RS08790

12. L-methionine-S-oxide reductase, reversible, EC 1.8.4.13, 1.8.4.14
   L-Methionine Sulfoxide + Reduced thioredoxin <-> Water + L-methionine + Oxidized thioredoxin  (cytosol)
   Genes: SEH_RS19860
   MetaNetX MNXR83306

13. cysteine synthase (Thiosulfate), EC 2.5.1.47
   O-Acetyl-L-serine + Reduced thioredoxin + thiosulfate(2-) <-> Acetate + L-cysteine + proton + Sulfite + Oxidized thioredoxin  (cytosol)
   Genes: SEH_RS15775 or WP_001651729.1
   MetaNetX MNXR82091

14. Cysteine Desulfhydrase, EC 4.4.1.1
   L-cysteine + Water -> Hydrogen sulfide + Ammonium + Pyruvate  (cytosol)
   Genes: SEH_RS21230 or WP_000130262.1
   MetaNetX MNXR82085

15. cysteine synthase, EC 2.5.1.47
   O-Acetyl-L-serine + Hydrogen sulfide -> Acetate + L-cysteine + proton  (cytosol)
   Genes: (SEH_RS15775 or WP_001651729.1) or (SEH_RS15725 or WP_001093883.1)
   MetaNetX MNXR30965

16. Cysteine Transaminase, EC 2.6.1.1, 2.6.1.3
   2-Oxoglutarate + L-cysteine <-> L-glutamate + 3-mercaptopyruvate  (cytosol)
   Genes: WP_000612080.1
   KEGG R00896; MetaNetX MNXR96990

17. 2-keto-4-methylthiobutyrate transamination, EC 2.6.1.5, 2.6.1.57
   2-keto-4-methylthiobutyrate + L-glutamate -> 2-Oxoglutarate + L-methionine  (cytosol)
   Genes: SEH_RS13155
   KEGG R07396; MetaNetX MNXR95923

18. 3-Mercaptopyruvate:Cyanide Sulfurtransferase, EC 2.8.1.2
   3-mercaptopyruvate + Sulfite -> Pyruvate + thiosulfate(2-)  (cytosol)
   Genes: WP_000090727.1 or SEH_RS24530
   Rhea 21743; KEGG R03105

19. 3-sulfolactate bisulfite-lyase
   3-Sulfolactate <-> proton + Pyruvate + Sulfite  (cytosol)
   Genes: SEH_RS28470 or WP_001237787.1

20. 3-Mercaptolactate:NAD+ Oxidoreductase, EC 1.1.1.27
   3-Mercaptolactate + Nicotinamide adenine dinucleotide <-> proton + 3-mercaptopyruvate + Nicotinamide adenine dinucleotide - reduced  (cytosol)
   Genes: SEH_RS11785
   MetaNetX MNXR69411

21. 3-Mercaptopyruvate Sulfurtransferase, EC 2.8.1.2
   hydrogen cyanide + 3-mercaptopyruvate -> proton + Pyruvate + thiocyanate  (cytosol)
   Genes: SEH_RS24530 or WP_000090727.1
   KEGG R03106; MetaNetX MNXR101422

22. O-Acetyl-L-homoserine succinate-lyase (adding cysteine), EC 2.5.1.48
   O-Acetyl-L-homoserine + L-cysteine -> Acetate + L-cystathionine + proton  (cytosol)
   Genes: SEH_RS21680 or WP_000197223.1 or SEH_RS12125
   MetaNetX MNXR79604

23. S-adenosylhomocysteine nucleosidase reversible, EC 3.2.2.9
   S-Adenosyl-L-homocysteine + Water <-> Adenine + S-Ribosyl-L-homocysteine  (cytosol)
   Genes: SEH_RS25415 and SEH_RS25415
   MetaNetX MNXR579

24. S-ribosylhomocysteine cleavage enzyme, EC 4.4.1.21
   S-Ribosyl-L-homocysteine -> 4,5-dihydroxy-2,3-pentanedione + L-homocysteine  (cytosol)
   Genes: WP_001130194.1 or SEH_RS17925
   MetaNetX MNXR4623

25. homoserine O-succinyltransferase, EC 2.3.1.46
   L-homoserine + Succinyl-CoA -> Coenzyme A + O-Succinyl-L-homoserine  (cytosol)
   Genes: SEH_RS23760 or WP_001122767.1
   MetaNetX MNXR3051

26. RE3009C
   Phosphoadenosine phosphosulfate + Reduced thioredoxin -> 2 proton + adenosine 3,5-bismonophosphate(4-) + Sulfite + Oxidized thioredoxin  (cytosol)
   Genes: (SEH_RS17315 and unknown gene) or WP_000534681.1
   MetaNetX MNXR83571

27. Serine acetyltransferase (EC 2.3.1.30)
   Acetyl-CoA + L-serine -> O-Acetyl-L-serine + Coenzyme A  (cytosol)
   Genes: WP_000888724.1 or SEH_RS11760 or WP_001112113.1
   MetaNetX MNXR4808

28. L-Serine Ammonia-Lyase Ec:4.3.1.17
   L-serine -> Ammonium + Pyruvate  (cytosol)
   Genes: WP_000622077.1 or ((SEH_RS09385 or SEH_RS17165 or SEH_RS07565 or SEH_RS20670) and (SEH_RS09385 or SEH_RS17165 or SEH_RS07565 or SEH_RS20670))
   MetaNetX MNXR84190

Genes: SEH_RS22310, WP_001351729.1, WP_001007166.1, SEH_RS25415, SEH_RS15775, WP_001651729.1, SEH_RS21230, WP_000130262.1, SEH_RS15725, WP_001093883.1, WP_000612080.1, WP_000090727.1, SEH_RS24530, SEH_RS23760, WP_001122767.1, SEH_RS11785, SEH_RS27505, SEH_RS21680, WP_000197223.1, SEH_RS12125, SEH_RS08790, SEH_RS19860, SEH_RS23730, SEH_RS17315, WP_000534681.1, WP_001130194.1, SEH_RS17925, WP_000888724.1, SEH_RS11760, WP_001112113.1, SEH_RS28470, WP_001237787.1, SEH_RS13155, WP_000622077.1, SEH_RS09385, SEH_RS17165, SEH_RS07565, SEH_RS20670